One subsystem of P2_B6 (Mvgnu/glyclact), a genome-scale metabolic model of an organism or community that the file does not name: 7 reactions and 4 genes.
The model file names no subsystems; reactions are grouped by the subsystem or pathway that their identifiers have in BiGG, VMH, KEGG or MetaCyc, so a group may be only a fragment of its pathway.

1. L-aminoadipate-semialdehyde dehydrogenase (NADH), EC 1.2.1.31
   L 2 Aminoadipate 6 semialdehyde + H2O + NAD+ → L 2 Aminoadipate + 2 H+ + NADH  (cytosol)

2. 2 aminoadipate transaminase, EC 2.6.1.39
   2 Oxoadipate + L-Glutamate ⇌ L 2 Aminoadipate + 2-Oxoglutarate  (cytosol)
   Genes: PPNIJLAK_00453

3. 5-aminopentanoate:2-oxoglutarate aminotransferase, EC 2.6.1.48
   5-Aminopentanoate + 2-Oxoglutarate ⇌ L-Glutamate + 5-Oxopentanoate  (cytosol)

4. Glutarate-semialdehyde:NAD+ oxidoreductase, EC 1.2.1.20
   H2O + NAD+ + 5-Oxopentanoate ⇌ Glutarate + 2 H+ + NADH  (cytosol)
   Genes: PPNIJLAK_02232 or PPNIJLAK_02927

5. Glutaryl-CoA synthetase, EC 6.2.1.6
   ATP + CoA + Glutarate → ADP + Glutaryl-CoA mitochondria + Phosphate  (cytosol)

6. Glutaryl-CoA dehydrogenase (citosol), EC 1.3.8.6, 1.3.99.7
   FAD + Glutaryl-CoA mitochondria + H+ → Crotonoyl-CoA + CO2 + FADH2  (cytosol)
   Genes: PPNIJLAK_00290

7. Lysine racemase, EC 5.1.1.5, 5.1.1.9
   L-Lysine ⇌ D-Lysine  (cytosol)

Subsystem: Lysine metabolism